Inositol phosphate metabolism in Escherichia coli KTE221
Subsystem of AGORA2 Escherichia coli KTE221, a genome-scale metabolic model of Escherichia coli KTE221, version 2.01. It holds 9 reactions and 9 genes.

reaction | equation | compartment | EC | gene rule | PMID
1-Phosphatidyl-1D-Myo-Inositol-3, 4-Bisphosphate 4-Phosphohydrolase | Water + 1-phosphatidyl-1D-myo-inositol 3,4-bisphosphate(5-) → 1-phosphatidyl-1D-myo-inositol 3-phosphate(3-) + hydrogenphosphate | cytosol | 3.1.3.66 | A17G_RS17085 | -
Inositol-1, 4, 5-Trisphosphate 3-Kinase | ATP + 1D-myo-inositol 1,4,5-trisphosphate(6-) → ADP + proton + 1D-myo-inositol 1,3,4,5-tetrakisphosphate(8-) | cytosol | - | A17G_RS12705 or WP_000570540.1 | -
Myo-Inositol 1-Phosphatase | Water + 1D-myo-inositol 1-phosphate(2-) → myo-inositol + hydrogenphosphate | cytosol | 3.1.3.25 | A17G_RS03955 | -
Inositol-3, 4-Bisphosphate 4-Phosphatase | Water + 1D-myo-Inositol 3,4-bisphosphate → 1D-myo-inositol 3-phosphate(2-) + hydrogenphosphate | cytosol | 3.1.3.66 | A17G_RS17085 | -
Myo-Inositol 3-Phosphatase | Water + 1D-myo-inositol 3-phosphate(2-) → myo-inositol + hydrogenphosphate | cytosol | 3.1.3.25 | A17G_RS03955 | -
Myo-Inositol 4-Phosphatase | Water + 1D-myo-inositol 4-phosphate(2-) → myo-inositol + hydrogenphosphate | cytosol | 3.1.3.25 | A17G_RS03955 | -
myo-Inositol-hexakisphosphate 6-phosphohydrolase | Water + myo-inositol hexakisphosphate(12-) ⇌ myo-inositol 1,3,4,5,6-pentakisphosphate(10-) + hydrogenphosphate | cytosol | - | A17G_RS22970 or WP_001132956.1 | -
Phosphatidylinositol-3,4,5-trisphosphate 3-phosphohydrolase | Water + 1-phosphatidyl-1D-myo-inositol 3,4,5-trisphosphate(7-) ⇌ phosphatidylinositol 4,5-bisphosphate + hydrogenphosphate | cytosol | - | WP_000491504.1 | -
ATP:1-phosphatidyl-1D-myo-inositol-4-phosphate 5-phosphotransferase | ATP + 1-phosphatidyl-1D-myo-inositol 4-phosphate(3-) ⇌ ADP + proton + phosphatidylinositol 4,5-bisphosphate | cytosol | - | WP_000193393.1 or WP_000818618.1 | -